Reactions with no subsystem in an organism or community that the file does not name (part 152 of 494)
Subsystem of ME_matrix_GlcAer_WT (opencobra/cobratoolbox), a genome-scale metabolic model of an organism or community that the file does not name. It holds 61636 reactions.

- 29904 H2O + rib_70_elo1_b2341_42_cplx -> 29904 EF-G.GDP + 29904 EF-Tu.GDP + 2478 ala1_tRNA + 672 ala2_tRNA + 1512 arg1_tRNA + 84 argU_tRNA + 252 argX_tRNA + 840 asn1_tRNA + 1260 asp1_tRNA + 378 cysT_tRNA + 42 fmet_tRNA + 798 gln1_tRNA + 630 gln2_tRNA + 1848 glu1_tRNA + 2100 gly1_tRNA + 294 glyT_tRNA + 504 glyU_tRNA + 59808 H+ + 546 hisR_tRNA + 2058 ile1_tRNA + 126 ile2_tRNA + 1218 leu1_tRNA + 546 leu2_tRNA + 546 leuU_tRNA + 84 leuW_tRNA + 462 leuZ_tRNA + 1680 lys1_tRNA + 630 met1_tRNA + 149730 mg2 + 1008 phe1_tRNA + 59808 Phosphate + 714 pro1_tRNA + 462 pro2_tRNA + 168 proL_tRNA + 252 proM_tRNA + rib_70_elo2_b2341_42_cplx + 252 ser1_tRNA + 168 ser2_tRNA + 168 ser3_tRNA + 168 serT_tRNA + 588 serV_tRNA + 504 thr1_tRNA + 252 thr2_tRNA + 462 thr3_tRNA + 336 thrU_tRNA + 84 trpT_tRNA + 546 tyr1_tRNA + 1092 val1_tRNA + 378 val2_tRNA + 756 val3_tRNA. tl_elo_b2341_42_rib2, no gene assigned.
- 5220 EF-G.GTP + 588 EF-Tu.GTP.ala1-tRNA + 168 EF-Tu.GTP.ala2-tRNA + 336 EF-Tu.GTP.arg1-tRNA + 36 EF-Tu.GTP.argX-tRNA + 120 EF-Tu.GTP.asn1-tRNA + 228 EF-Tu.GTP.asp1-tRNA + 24 EF-Tu.GTP.cysT-tRNA + 156 EF-Tu.GTP.gln1-tRNA + 60 EF-Tu.GTP.gln2-tRNA + 276 EF-Tu.GTP.glu1-tRNA + 312 EF-Tu.GTP.gly1-tRNA + 60 EF-Tu.GTP.glyT-tRNA + 96 EF-Tu.GTP.glyU-tRNA + 108 EF-Tu.GTP.hisR-tRNA + 228 EF-Tu.GTP.ile1-tRNA + 264 EF-Tu.GTP.leu1-tRNA + 96 EF-Tu.GTP.leu2-tRNA + 108 EF-Tu.GTP.leuU-tRNA + 84 EF-Tu.GTP.leuZ-tRNA + 156 EF-Tu.GTP.lys1-tRNA + 180 EF-Tu.GTP.met1-tRNA + 156 EF-Tu.GTP.phe1-tRNA + 72 EF-Tu.GTP.pro1-tRNA + 60 EF-Tu.GTP.pro2-tRNA + 60 EF-Tu.GTP.proL-tRNA + 36 EF-Tu.GTP.proM-tRNA + 36 EF-Tu.GTP.ser1-tRNA + 36 EF-Tu.GTP.ser2-tRNA + 48 EF-Tu.GTP.ser3-tRNA + 24 EF-Tu.GTP.serT-tRNA + 156 EF-Tu.GTP.serV-tRNA + 144 EF-Tu.GTP.thr1-tRNA + 60 EF-Tu.GTP.thr2-tRNA + 96 EF-Tu.GTP.thr3-tRNA + 36 EF-Tu.GTP.thrU-tRNA + 36 EF-Tu.GTP.trpT-tRNA + 96 EF-Tu.GTP.tyr1-tRNA + 180 EF-Tu.GTP.val1-tRNA + 96 EF-Tu.GTP.val2-tRNA + 108 EF-Tu.GTP.val3-tRNA + 26100 mg2 + rib_ini_b2342_12 -> rib_70_elo1_b2342_12_cplx. tl_elo_b2342_12_rib1, no gene assigned.
- 5208 H2O + rib_70_elo1_b2342_12_cplx -> 5208 EF-G.GDP + 5208 EF-Tu.GDP + 588 ala1_tRNA + 168 ala2_tRNA + 336 arg1_tRNA + 36 argX_tRNA + 120 asn1_tRNA + 228 asp1_tRNA + 24 cysT_tRNA + 12 fmet_tRNA + 156 gln1_tRNA + 60 gln2_tRNA + 264 glu1_tRNA + 312 gly1_tRNA + 60 glyT_tRNA + 96 glyU_tRNA + 10416 H+ + 108 hisR_tRNA + 228 ile1_tRNA + 264 leu1_tRNA + 96 leu2_tRNA + 108 leuU_tRNA + 84 leuZ_tRNA + 156 lys1_tRNA + 180 met1_tRNA + 26100 mg2 + 156 phe1_tRNA + 10416 Phosphate + 72 pro1_tRNA + 60 pro2_tRNA + 60 proL_tRNA + 36 proM_tRNA + rib_70_elo2_b2342_12_cplx + 36 ser1_tRNA + 36 ser2_tRNA + 48 ser3_tRNA + 24 serT_tRNA + 156 serV_tRNA + 144 thr1_tRNA + 60 thr2_tRNA + 96 thr3_tRNA + 36 thrU_tRNA + 36 trpT_tRNA + 96 tyr1_tRNA + 180 val1_tRNA + 96 val2_tRNA + 108 val3_tRNA. tl_elo_b2342_12_rib2, no gene assigned.
- 435 EF-G.GTP + 49 EF-Tu.GTP.ala1-tRNA + 14 EF-Tu.GTP.ala2-tRNA + 28 EF-Tu.GTP.arg1-tRNA + 3 EF-Tu.GTP.argX-tRNA + 10 EF-Tu.GTP.asn1-tRNA + 19 EF-Tu.GTP.asp1-tRNA + 2 EF-Tu.GTP.cysT-tRNA + 13 EF-Tu.GTP.gln1-tRNA + 5 EF-Tu.GTP.gln2-tRNA + 23 EF-Tu.GTP.glu1-tRNA + 26 EF-Tu.GTP.gly1-tRNA + 5 EF-Tu.GTP.glyT-tRNA + 8 EF-Tu.GTP.glyU-tRNA + 9 EF-Tu.GTP.hisR-tRNA + 19 EF-Tu.GTP.ile1-tRNA + 22 EF-Tu.GTP.leu1-tRNA + 8 EF-Tu.GTP.leu2-tRNA + 9 EF-Tu.GTP.leuU-tRNA + 7 EF-Tu.GTP.leuZ-tRNA + 13 EF-Tu.GTP.lys1-tRNA + 15 EF-Tu.GTP.met1-tRNA + 13 EF-Tu.GTP.phe1-tRNA + 6 EF-Tu.GTP.pro1-tRNA + 5 EF-Tu.GTP.pro2-tRNA + 5 EF-Tu.GTP.proL-tRNA + 3 EF-Tu.GTP.proM-tRNA + 3 EF-Tu.GTP.ser1-tRNA + 3 EF-Tu.GTP.ser2-tRNA + 4 EF-Tu.GTP.ser3-tRNA + 2 EF-Tu.GTP.serT-tRNA + 13 EF-Tu.GTP.serV-tRNA + 12 EF-Tu.GTP.thr1-tRNA + 5 EF-Tu.GTP.thr2-tRNA + 8 EF-Tu.GTP.thr3-tRNA + 3 EF-Tu.GTP.thrU-tRNA + 3 EF-Tu.GTP.trpT-tRNA + 8 EF-Tu.GTP.tyr1-tRNA + 15 EF-Tu.GTP.val1-tRNA + 8 EF-Tu.GTP.val2-tRNA + 9 EF-Tu.GTP.val3-tRNA + 2175 mg2 + rib_ini_b2342_1 -> rib_70_elo1_b2342_1_cplx. tl_elo_b2342_1_rib1, no gene assigned.
- 434 H2O + rib_70_elo1_b2342_1_cplx -> 434 EF-G.GDP + 434 EF-Tu.GDP + 49 ala1_tRNA + 14 ala2_tRNA + 28 arg1_tRNA + 3 argX_tRNA + 10 asn1_tRNA + 19 asp1_tRNA + 2 cysT_tRNA + fmet_tRNA + 13 gln1_tRNA + 5 gln2_tRNA + 22 glu1_tRNA + 26 gly1_tRNA + 5 glyT_tRNA + 8 glyU_tRNA + 868 H+ + 9 hisR_tRNA + 19 ile1_tRNA + 22 leu1_tRNA + 8 leu2_tRNA + 9 leuU_tRNA + 7 leuZ_tRNA + 13 lys1_tRNA + 15 met1_tRNA + 2175 mg2 + 13 phe1_tRNA + 868 Phosphate + 6 pro1_tRNA + 5 pro2_tRNA + 5 proL_tRNA + 3 proM_tRNA + rib_70_elo2_b2342_1_cplx + 3 ser1_tRNA + 3 ser2_tRNA + 4 ser3_tRNA + 2 serT_tRNA + 13 serV_tRNA + 12 thr1_tRNA + 5 thr2_tRNA + 8 thr3_tRNA + 3 thrU_tRNA + 3 trpT_tRNA + 8 tyr1_tRNA + 15 val1_tRNA + 8 val2_tRNA + 9 val3_tRNA. tl_elo_b2342_1_rib2, no gene assigned.
- 10875 EF-G.GTP + 1225 EF-Tu.GTP.ala1-tRNA + 350 EF-Tu.GTP.ala2-tRNA + 700 EF-Tu.GTP.arg1-tRNA + 75 EF-Tu.GTP.argX-tRNA + 250 EF-Tu.GTP.asn1-tRNA + 475 EF-Tu.GTP.asp1-tRNA + 50 EF-Tu.GTP.cysT-tRNA + 325 EF-Tu.GTP.gln1-tRNA + 125 EF-Tu.GTP.gln2-tRNA + 575 EF-Tu.GTP.glu1-tRNA + 650 EF-Tu.GTP.gly1-tRNA + 125 EF-Tu.GTP.glyT-tRNA + 200 EF-Tu.GTP.glyU-tRNA + 225 EF-Tu.GTP.hisR-tRNA + 475 EF-Tu.GTP.ile1-tRNA + 550 EF-Tu.GTP.leu1-tRNA + 200 EF-Tu.GTP.leu2-tRNA + 225 EF-Tu.GTP.leuU-tRNA + 175 EF-Tu.GTP.leuZ-tRNA + 325 EF-Tu.GTP.lys1-tRNA + 375 EF-Tu.GTP.met1-tRNA + 325 EF-Tu.GTP.phe1-tRNA + 150 EF-Tu.GTP.pro1-tRNA + 125 EF-Tu.GTP.pro2-tRNA + 125 EF-Tu.GTP.proL-tRNA + 75 EF-Tu.GTP.proM-tRNA + 75 EF-Tu.GTP.ser1-tRNA + 75 EF-Tu.GTP.ser2-tRNA + 100 EF-Tu.GTP.ser3-tRNA + 50 EF-Tu.GTP.serT-tRNA + 325 EF-Tu.GTP.serV-tRNA + 300 EF-Tu.GTP.thr1-tRNA + 125 EF-Tu.GTP.thr2-tRNA + 200 EF-Tu.GTP.thr3-tRNA + 75 EF-Tu.GTP.thrU-tRNA + 75 EF-Tu.GTP.trpT-tRNA + 200 EF-Tu.GTP.tyr1-tRNA + 375 EF-Tu.GTP.val1-tRNA + 200 EF-Tu.GTP.val2-tRNA + 225 EF-Tu.GTP.val3-tRNA + 54375 mg2 + rib_ini_b2342_25 -> rib_70_elo1_b2342_25_cplx. tl_elo_b2342_25_rib1, no gene assigned.
- 10850 H2O + rib_70_elo1_b2342_25_cplx -> 10850 EF-G.GDP + 10850 EF-Tu.GDP + 1225 ala1_tRNA + 350 ala2_tRNA + 700 arg1_tRNA + 75 argX_tRNA + 250 asn1_tRNA + 475 asp1_tRNA + 50 cysT_tRNA + 25 fmet_tRNA + 325 gln1_tRNA + 125 gln2_tRNA + 550 glu1_tRNA + 650 gly1_tRNA + 125 glyT_tRNA + 200 glyU_tRNA + 21700 H+ + 225 hisR_tRNA + 475 ile1_tRNA + 550 leu1_tRNA + 200 leu2_tRNA + 225 leuU_tRNA + 175 leuZ_tRNA + 325 lys1_tRNA + 375 met1_tRNA + 54375 mg2 + 325 phe1_tRNA + 21700 Phosphate + 150 pro1_tRNA + 125 pro2_tRNA + 125 proL_tRNA + 75 proM_tRNA + rib_70_elo2_b2342_25_cplx + 75 ser1_tRNA + 75 ser2_tRNA + 100 ser3_tRNA + 50 serT_tRNA + 325 serV_tRNA + 300 thr1_tRNA + 125 thr2_tRNA + 200 thr3_tRNA + 75 thrU_tRNA + 75 trpT_tRNA + 200 tyr1_tRNA + 375 val1_tRNA + 200 val2_tRNA + 225 val3_tRNA. tl_elo_b2342_25_rib2, no gene assigned.
- 5811 EF-G.GTP + 546 EF-Tu.GTP.ala1-tRNA + 104 EF-Tu.GTP.ala2-tRNA + 182 EF-Tu.GTP.arg1-tRNA + 13 EF-Tu.GTP.argX-tRNA + 429 EF-Tu.GTP.asn1-tRNA + 325 EF-Tu.GTP.asp1-tRNA + 195 EF-Tu.GTP.gln1-tRNA + 91 EF-Tu.GTP.gln2-tRNA + 169 EF-Tu.GTP.glu1-tRNA + 507 EF-Tu.GTP.gly1-tRNA + 26 EF-Tu.GTP.glyT-tRNA + 52 EF-Tu.GTP.glyU-tRNA + 65 EF-Tu.GTP.hisR-tRNA + 273 EF-Tu.GTP.ile1-tRNA + 234 EF-Tu.GTP.leu1-tRNA + 65 EF-Tu.GTP.leu2-tRNA + 65 EF-Tu.GTP.leuU-tRNA + 39 EF-Tu.GTP.leuZ-tRNA + 182 EF-Tu.GTP.lys1-tRNA + 91 EF-Tu.GTP.met1-tRNA + 325 EF-Tu.GTP.phe1-tRNA + 65 EF-Tu.GTP.pro1-tRNA + 65 EF-Tu.GTP.pro2-tRNA + 13 EF-Tu.GTP.proL-tRNA + 65 EF-Tu.GTP.proM-tRNA + 39 EF-Tu.GTP.ser1-tRNA + 182 EF-Tu.GTP.ser2-tRNA + 26 EF-Tu.GTP.ser3-tRNA + 52 EF-Tu.GTP.serT-tRNA + 208 EF-Tu.GTP.serV-tRNA + 195 EF-Tu.GTP.thr1-tRNA + 78 EF-Tu.GTP.thr2-tRNA + 78 EF-Tu.GTP.thr3-tRNA + 65 EF-Tu.GTP.thrU-tRNA + 156 EF-Tu.GTP.trpT-tRNA + 299 EF-Tu.GTP.tyr1-tRNA + 65 EF-Tu.GTP.val1-tRNA + 78 EF-Tu.GTP.val2-tRNA + 104 EF-Tu.GTP.val3-tRNA + 29055 mg2 + rib_ini_b2344_13 -> rib_70_elo1_b2344_13_cplx. tl_elo_b2344_13_rib1, no gene assigned.
- 5798 H2O + rib_70_elo1_b2344_13_cplx -> 5798 EF-G.GDP + 5798 EF-Tu.GDP + 546 ala1_tRNA + 104 ala2_tRNA + 182 arg1_tRNA + 13 argX_tRNA + 429 asn1_tRNA + 325 asp1_tRNA + 13 fmet_tRNA + 195 gln1_tRNA + 91 gln2_tRNA + 169 glu1_tRNA + 507 gly1_tRNA + 26 glyT_tRNA + 52 glyU_tRNA + 11596 H+ + 65 hisR_tRNA + 273 ile1_tRNA + 234 leu1_tRNA + 65 leu2_tRNA + 65 leuU_tRNA + 39 leuZ_tRNA + 182 lys1_tRNA + 91 met1_tRNA + 29055 mg2 + 312 phe1_tRNA + 11596 Phosphate + 65 pro1_tRNA + 65 pro2_tRNA + 13 proL_tRNA + 65 proM_tRNA + rib_70_elo2_b2344_13_cplx + 39 ser1_tRNA + 182 ser2_tRNA + 26 ser3_tRNA + 52 serT_tRNA + 208 serV_tRNA + 195 thr1_tRNA + 78 thr2_tRNA + 78 thr3_tRNA + 65 thrU_tRNA + 156 trpT_tRNA + 299 tyr1_tRNA + 65 val1_tRNA + 78 val2_tRNA + 104 val3_tRNA. tl_elo_b2344_13_rib2, no gene assigned.
- 447 EF-G.GTP + 42 EF-Tu.GTP.ala1-tRNA + 8 EF-Tu.GTP.ala2-tRNA + 14 EF-Tu.GTP.arg1-tRNA + EF-Tu.GTP.argX-tRNA + 33 EF-Tu.GTP.asn1-tRNA + 25 EF-Tu.GTP.asp1-tRNA + 15 EF-Tu.GTP.gln1-tRNA + 7 EF-Tu.GTP.gln2-tRNA + 13 EF-Tu.GTP.glu1-tRNA + 39 EF-Tu.GTP.gly1-tRNA + 2 EF-Tu.GTP.glyT-tRNA + 4 EF-Tu.GTP.glyU-tRNA + 5 EF-Tu.GTP.hisR-tRNA + 21 EF-Tu.GTP.ile1-tRNA + 18 EF-Tu.GTP.leu1-tRNA + 5 EF-Tu.GTP.leu2-tRNA + 5 EF-Tu.GTP.leuU-tRNA + 3 EF-Tu.GTP.leuZ-tRNA + 14 EF-Tu.GTP.lys1-tRNA + 7 EF-Tu.GTP.met1-tRNA + 25 EF-Tu.GTP.phe1-tRNA + 5 EF-Tu.GTP.pro1-tRNA + 5 EF-Tu.GTP.pro2-tRNA + EF-Tu.GTP.proL-tRNA + 5 EF-Tu.GTP.proM-tRNA + 3 EF-Tu.GTP.ser1-tRNA + 14 EF-Tu.GTP.ser2-tRNA + 2 EF-Tu.GTP.ser3-tRNA + 4 EF-Tu.GTP.serT-tRNA + 16 EF-Tu.GTP.serV-tRNA + 15 EF-Tu.GTP.thr1-tRNA + 6 EF-Tu.GTP.thr2-tRNA + 6 EF-Tu.GTP.thr3-tRNA + 5 EF-Tu.GTP.thrU-tRNA + 12 EF-Tu.GTP.trpT-tRNA + 23 EF-Tu.GTP.tyr1-tRNA + 5 EF-Tu.GTP.val1-tRNA + 6 EF-Tu.GTP.val2-tRNA + 8 EF-Tu.GTP.val3-tRNA + 2235 mg2 + rib_ini_b2344_1 -> rib_70_elo1_b2344_1_cplx. tl_elo_b2344_1_rib1, no gene assigned.
- 446 H2O + rib_70_elo1_b2344_1_cplx -> 446 EF-G.GDP + 446 EF-Tu.GDP + 42 ala1_tRNA + 8 ala2_tRNA + 14 arg1_tRNA + argX_tRNA + 33 asn1_tRNA + 25 asp1_tRNA + fmet_tRNA + 15 gln1_tRNA + 7 gln2_tRNA + 13 glu1_tRNA + 39 gly1_tRNA + 2 glyT_tRNA + 4 glyU_tRNA + 892 H+ + 5 hisR_tRNA + 21 ile1_tRNA + 18 leu1_tRNA + 5 leu2_tRNA + 5 leuU_tRNA + 3 leuZ_tRNA + 14 lys1_tRNA + 7 met1_tRNA + 2235 mg2 + 24 phe1_tRNA + 892 Phosphate + 5 pro1_tRNA + 5 pro2_tRNA + proL_tRNA + 5 proM_tRNA + rib_70_elo2_b2344_1_cplx + 3 ser1_tRNA + 14 ser2_tRNA + 2 ser3_tRNA + 4 serT_tRNA + 16 serV_tRNA + 15 thr1_tRNA + 6 thr2_tRNA + 6 thr3_tRNA + 5 thrU_tRNA + 12 trpT_tRNA + 23 tyr1_tRNA + 5 val1_tRNA + 6 val2_tRNA + 8 val3_tRNA. tl_elo_b2344_1_rib2, no gene assigned.
- 11622 EF-G.GTP + 1092 EF-Tu.GTP.ala1-tRNA + 208 EF-Tu.GTP.ala2-tRNA + 364 EF-Tu.GTP.arg1-tRNA + 26 EF-Tu.GTP.argX-tRNA + 858 EF-Tu.GTP.asn1-tRNA + 650 EF-Tu.GTP.asp1-tRNA + 390 EF-Tu.GTP.gln1-tRNA + 182 EF-Tu.GTP.gln2-tRNA + 338 EF-Tu.GTP.glu1-tRNA + 1014 EF-Tu.GTP.gly1-tRNA + 52 EF-Tu.GTP.glyT-tRNA + 104 EF-Tu.GTP.glyU-tRNA + 130 EF-Tu.GTP.hisR-tRNA + 546 EF-Tu.GTP.ile1-tRNA + 468 EF-Tu.GTP.leu1-tRNA + 130 EF-Tu.GTP.leu2-tRNA + 130 EF-Tu.GTP.leuU-tRNA + 78 EF-Tu.GTP.leuZ-tRNA + 364 EF-Tu.GTP.lys1-tRNA + 182 EF-Tu.GTP.met1-tRNA + 650 EF-Tu.GTP.phe1-tRNA + 130 EF-Tu.GTP.pro1-tRNA + 130 EF-Tu.GTP.pro2-tRNA + 26 EF-Tu.GTP.proL-tRNA + 130 EF-Tu.GTP.proM-tRNA + 78 EF-Tu.GTP.ser1-tRNA + 364 EF-Tu.GTP.ser2-tRNA + 52 EF-Tu.GTP.ser3-tRNA + 104 EF-Tu.GTP.serT-tRNA + 416 EF-Tu.GTP.serV-tRNA + 390 EF-Tu.GTP.thr1-tRNA + 156 EF-Tu.GTP.thr2-tRNA + 156 EF-Tu.GTP.thr3-tRNA + 130 EF-Tu.GTP.thrU-tRNA + 312 EF-Tu.GTP.trpT-tRNA + 598 EF-Tu.GTP.tyr1-tRNA + 130 EF-Tu.GTP.val1-tRNA + 156 EF-Tu.GTP.val2-tRNA + 208 EF-Tu.GTP.val3-tRNA + 58110 mg2 + rib_ini_b2344_26 -> rib_70_elo1_b2344_26_cplx. tl_elo_b2344_26_rib1, no gene assigned.
- 11596 H2O + rib_70_elo1_b2344_26_cplx -> 11596 EF-G.GDP + 11596 EF-Tu.GDP + 1092 ala1_tRNA + 208 ala2_tRNA + 364 arg1_tRNA + 26 argX_tRNA + 858 asn1_tRNA + 650 asp1_tRNA + 26 fmet_tRNA + 390 gln1_tRNA + 182 gln2_tRNA + 338 glu1_tRNA + 1014 gly1_tRNA + 52 glyT_tRNA + 104 glyU_tRNA + 23192 H+ + 130 hisR_tRNA + 546 ile1_tRNA + 468 leu1_tRNA + 130 leu2_tRNA + 130 leuU_tRNA + 78 leuZ_tRNA + 364 lys1_tRNA + 182 met1_tRNA + 58110 mg2 + 624 phe1_tRNA + 23192 Phosphate + 130 pro1_tRNA + 130 pro2_tRNA + 26 proL_tRNA + 130 proM_tRNA + rib_70_elo2_b2344_26_cplx + 78 ser1_tRNA + 364 ser2_tRNA + 52 ser3_tRNA + 104 serT_tRNA + 416 serV_tRNA + 390 thr1_tRNA + 156 thr2_tRNA + 156 thr3_tRNA + 130 thrU_tRNA + 312 trpT_tRNA + 598 tyr1_tRNA + 130 val1_tRNA + 156 val2_tRNA + 208 val3_tRNA. tl_elo_b2344_26_rib2, no gene assigned.
- 5772 EF-G.GTP + 468 EF-Tu.GTP.ala1-tRNA + 156 EF-Tu.GTP.ala2-tRNA + 78 EF-Tu.GTP.arg1-tRNA + 13 EF-Tu.GTP.argU-tRNA + 130 EF-Tu.GTP.asn1-tRNA + 104 EF-Tu.GTP.asp1-tRNA + 78 EF-Tu.GTP.cysT-tRNA + 13 EF-Tu.GTP.gln1-tRNA + 52 EF-Tu.GTP.gln2-tRNA + 156 EF-Tu.GTP.glu1-tRNA + 351 EF-Tu.GTP.gly1-tRNA + 65 EF-Tu.GTP.glyT-tRNA + 91 EF-Tu.GTP.glyU-tRNA + 117 EF-Tu.GTP.hisR-tRNA + 559 EF-Tu.GTP.ile1-tRNA + 39 EF-Tu.GTP.ile2-tRNA + 390 EF-Tu.GTP.leu1-tRNA + 130 EF-Tu.GTP.leu2-tRNA + 208 EF-Tu.GTP.leuU-tRNA + 65 EF-Tu.GTP.leuW-tRNA + 104 EF-Tu.GTP.leuZ-tRNA + 195 EF-Tu.GTP.lys1-tRNA + 260 EF-Tu.GTP.met1-tRNA + 299 EF-Tu.GTP.phe1-tRNA + 91 EF-Tu.GTP.pro1-tRNA + 52 EF-Tu.GTP.pro2-tRNA + 65 EF-Tu.GTP.proL-tRNA + 39 EF-Tu.GTP.proM-tRNA + 39 EF-Tu.GTP.ser1-tRNA + 26 EF-Tu.GTP.ser2-tRNA + 26 EF-Tu.GTP.ser3-tRNA + 104 EF-Tu.GTP.serT-tRNA + 130 EF-Tu.GTP.serV-tRNA + 78 EF-Tu.GTP.thr1-tRNA + 26 EF-Tu.GTP.thr2-tRNA + 182 EF-Tu.GTP.thr3-tRNA + 104 EF-Tu.GTP.thrU-tRNA + 52 EF-Tu.GTP.trpT-tRNA + 117 EF-Tu.GTP.tyr1-tRNA + 260 EF-Tu.GTP.val1-tRNA + 78 EF-Tu.GTP.val2-tRNA + 182 EF-Tu.GTP.val3-tRNA + 28860 mg2 + rib_ini_b2365_13 -> rib_70_elo1_b2365_13_cplx. tl_elo_b2365_13_rib1, no gene assigned.
- 5759 H2O + rib_70_elo1_b2365_13_cplx -> 5759 EF-G.GDP + 5759 EF-Tu.GDP + 468 ala1_tRNA + 156 ala2_tRNA + 78 arg1_tRNA + 13 argU_tRNA + 130 asn1_tRNA + 104 asp1_tRNA + 78 cysT_tRNA + 13 fmet_tRNA + 13 gln1_tRNA + 52 gln2_tRNA + 156 glu1_tRNA + 351 gly1_tRNA + 65 glyT_tRNA + 91 glyU_tRNA + 11518 H+ + 117 hisR_tRNA + 546 ile1_tRNA + 39 ile2_tRNA + 390 leu1_tRNA + 130 leu2_tRNA + 208 leuU_tRNA + 65 leuW_tRNA + 104 leuZ_tRNA + 195 lys1_tRNA + 260 met1_tRNA + 28860 mg2 + 299 phe1_tRNA + 11518 Phosphate + 91 pro1_tRNA + 52 pro2_tRNA + 65 proL_tRNA + 39 proM_tRNA + rib_70_elo2_b2365_13_cplx + 39 ser1_tRNA + 26 ser2_tRNA + 26 ser3_tRNA + 104 serT_tRNA + 130 serV_tRNA + 78 thr1_tRNA + 26 thr2_tRNA + 182 thr3_tRNA + 104 thrU_tRNA + 52 trpT_tRNA + 117 tyr1_tRNA + 260 val1_tRNA + 78 val2_tRNA + 182 val3_tRNA. tl_elo_b2365_13_rib2, no gene assigned.
- 444 EF-G.GTP + 36 EF-Tu.GTP.ala1-tRNA + 12 EF-Tu.GTP.ala2-tRNA + 6 EF-Tu.GTP.arg1-tRNA + EF-Tu.GTP.argU-tRNA + 10 EF-Tu.GTP.asn1-tRNA + 8 EF-Tu.GTP.asp1-tRNA + 6 EF-Tu.GTP.cysT-tRNA + EF-Tu.GTP.gln1-tRNA + 4 EF-Tu.GTP.gln2-tRNA + 12 EF-Tu.GTP.glu1-tRNA + 27 EF-Tu.GTP.gly1-tRNA + 5 EF-Tu.GTP.glyT-tRNA + 7 EF-Tu.GTP.glyU-tRNA + 9 EF-Tu.GTP.hisR-tRNA + 43 EF-Tu.GTP.ile1-tRNA + 3 EF-Tu.GTP.ile2-tRNA + 30 EF-Tu.GTP.leu1-tRNA + 10 EF-Tu.GTP.leu2-tRNA + 16 EF-Tu.GTP.leuU-tRNA + 5 EF-Tu.GTP.leuW-tRNA + 8 EF-Tu.GTP.leuZ-tRNA + 15 EF-Tu.GTP.lys1-tRNA + 20 EF-Tu.GTP.met1-tRNA + 23 EF-Tu.GTP.phe1-tRNA + 7 EF-Tu.GTP.pro1-tRNA + 4 EF-Tu.GTP.pro2-tRNA + 5 EF-Tu.GTP.proL-tRNA + 3 EF-Tu.GTP.proM-tRNA + 3 EF-Tu.GTP.ser1-tRNA + 2 EF-Tu.GTP.ser2-tRNA + 2 EF-Tu.GTP.ser3-tRNA + 8 EF-Tu.GTP.serT-tRNA + 10 EF-Tu.GTP.serV-tRNA + 6 EF-Tu.GTP.thr1-tRNA + 2 EF-Tu.GTP.thr2-tRNA + 14 EF-Tu.GTP.thr3-tRNA + 8 EF-Tu.GTP.thrU-tRNA + 4 EF-Tu.GTP.trpT-tRNA + 9 EF-Tu.GTP.tyr1-tRNA + 20 EF-Tu.GTP.val1-tRNA + 6 EF-Tu.GTP.val2-tRNA + 14 EF-Tu.GTP.val3-tRNA + 2220 mg2 + rib_ini_b2365_1 -> rib_70_elo1_b2365_1_cplx. tl_elo_b2365_1_rib1, no gene assigned.
- 443 H2O + rib_70_elo1_b2365_1_cplx -> 443 EF-G.GDP + 443 EF-Tu.GDP + 36 ala1_tRNA + 12 ala2_tRNA + 6 arg1_tRNA + argU_tRNA + 10 asn1_tRNA + 8 asp1_tRNA + 6 cysT_tRNA + fmet_tRNA + gln1_tRNA + 4 gln2_tRNA + 12 glu1_tRNA + 27 gly1_tRNA + 5 glyT_tRNA + 7 glyU_tRNA + 886 H+ + 9 hisR_tRNA + 42 ile1_tRNA + 3 ile2_tRNA + 30 leu1_tRNA + 10 leu2_tRNA + 16 leuU_tRNA + 5 leuW_tRNA + 8 leuZ_tRNA + 15 lys1_tRNA + 20 met1_tRNA + 2220 mg2 + 23 phe1_tRNA + 886 Phosphate + 7 pro1_tRNA + 4 pro2_tRNA + 5 proL_tRNA + 3 proM_tRNA + rib_70_elo2_b2365_1_cplx + 3 ser1_tRNA + 2 ser2_tRNA + 2 ser3_tRNA + 8 serT_tRNA + 10 serV_tRNA + 6 thr1_tRNA + 2 thr2_tRNA + 14 thr3_tRNA + 8 thrU_tRNA + 4 trpT_tRNA + 9 tyr1_tRNA + 20 val1_tRNA + 6 val2_tRNA + 14 val3_tRNA. tl_elo_b2365_1_rib2, no gene assigned.
- 11544 EF-G.GTP + 936 EF-Tu.GTP.ala1-tRNA + 312 EF-Tu.GTP.ala2-tRNA + 156 EF-Tu.GTP.arg1-tRNA + 26 EF-Tu.GTP.argU-tRNA + 260 EF-Tu.GTP.asn1-tRNA + 208 EF-Tu.GTP.asp1-tRNA + 156 EF-Tu.GTP.cysT-tRNA + 26 EF-Tu.GTP.gln1-tRNA + 104 EF-Tu.GTP.gln2-tRNA + 312 EF-Tu.GTP.glu1-tRNA + 702 EF-Tu.GTP.gly1-tRNA + 130 EF-Tu.GTP.glyT-tRNA + 182 EF-Tu.GTP.glyU-tRNA + 234 EF-Tu.GTP.hisR-tRNA + 1118 EF-Tu.GTP.ile1-tRNA + 78 EF-Tu.GTP.ile2-tRNA + 780 EF-Tu.GTP.leu1-tRNA + 260 EF-Tu.GTP.leu2-tRNA + 416 EF-Tu.GTP.leuU-tRNA + 130 EF-Tu.GTP.leuW-tRNA + 208 EF-Tu.GTP.leuZ-tRNA + 390 EF-Tu.GTP.lys1-tRNA + 520 EF-Tu.GTP.met1-tRNA + 598 EF-Tu.GTP.phe1-tRNA + 182 EF-Tu.GTP.pro1-tRNA + 104 EF-Tu.GTP.pro2-tRNA + 130 EF-Tu.GTP.proL-tRNA + 78 EF-Tu.GTP.proM-tRNA + 78 EF-Tu.GTP.ser1-tRNA + 52 EF-Tu.GTP.ser2-tRNA + 52 EF-Tu.GTP.ser3-tRNA + 208 EF-Tu.GTP.serT-tRNA + 260 EF-Tu.GTP.serV-tRNA + 156 EF-Tu.GTP.thr1-tRNA + 52 EF-Tu.GTP.thr2-tRNA + 364 EF-Tu.GTP.thr3-tRNA + 208 EF-Tu.GTP.thrU-tRNA + 104 EF-Tu.GTP.trpT-tRNA + 234 EF-Tu.GTP.tyr1-tRNA + 520 EF-Tu.GTP.val1-tRNA + 156 EF-Tu.GTP.val2-tRNA + 364 EF-Tu.GTP.val3-tRNA + 57720 mg2 + rib_ini_b2365_26 -> rib_70_elo1_b2365_26_cplx. tl_elo_b2365_26_rib1, no gene assigned.
- 11518 H2O + rib_70_elo1_b2365_26_cplx -> 11518 EF-G.GDP + 11518 EF-Tu.GDP + 936 ala1_tRNA + 312 ala2_tRNA + 156 arg1_tRNA + 26 argU_tRNA + 260 asn1_tRNA + 208 asp1_tRNA + 156 cysT_tRNA + 26 fmet_tRNA + 26 gln1_tRNA + 104 gln2_tRNA + 312 glu1_tRNA + 702 gly1_tRNA + 130 glyT_tRNA + 182 glyU_tRNA + 23036 H+ + 234 hisR_tRNA + 1092 ile1_tRNA + 78 ile2_tRNA + 780 leu1_tRNA + 260 leu2_tRNA + 416 leuU_tRNA + 130 leuW_tRNA + 208 leuZ_tRNA + 390 lys1_tRNA + 520 met1_tRNA + 57720 mg2 + 598 phe1_tRNA + 23036 Phosphate + 182 pro1_tRNA + 104 pro2_tRNA + 130 proL_tRNA + 78 proM_tRNA + rib_70_elo2_b2365_26_cplx + 78 ser1_tRNA + 52 ser2_tRNA + 52 ser3_tRNA + 208 serT_tRNA + 260 serV_tRNA + 156 thr1_tRNA + 52 thr2_tRNA + 364 thr3_tRNA + 208 thrU_tRNA + 104 trpT_tRNA + 234 tyr1_tRNA + 520 val1_tRNA + 156 val2_tRNA + 364 val3_tRNA. tl_elo_b2365_26_rib2, no gene assigned.
- 5733 EF-G.GTP + 481 EF-Tu.GTP.ala1-tRNA + 130 EF-Tu.GTP.ala2-tRNA + 195 EF-Tu.GTP.arg1-tRNA + 39 EF-Tu.GTP.argX-tRNA + 130 EF-Tu.GTP.asn1-tRNA + 286 EF-Tu.GTP.asp1-tRNA + 65 EF-Tu.GTP.cysT-tRNA + 169 EF-Tu.GTP.gln1-tRNA + 143 EF-Tu.GTP.gln2-tRNA + 351 EF-Tu.GTP.glu1-tRNA + 403 EF-Tu.GTP.gly1-tRNA + 78 EF-Tu.GTP.glyT-tRNA + 117 EF-Tu.GTP.glyU-tRNA + 156 EF-Tu.GTP.hisR-tRNA + 221 EF-Tu.GTP.ile1-tRNA + 13 EF-Tu.GTP.ile2-tRNA + 312 EF-Tu.GTP.leu1-tRNA + 78 EF-Tu.GTP.leu2-tRNA + 156 EF-Tu.GTP.leuU-tRNA + 78 EF-Tu.GTP.leuZ-tRNA + 260 EF-Tu.GTP.lys1-tRNA + 156 EF-Tu.GTP.met1-tRNA + 247 EF-Tu.GTP.phe1-tRNA + 78 EF-Tu.GTP.pro1-tRNA + 104 EF-Tu.GTP.pro2-tRNA + 26 EF-Tu.GTP.proL-tRNA + 26 EF-Tu.GTP.proM-tRNA + 78 EF-Tu.GTP.ser1-tRNA + 52 EF-Tu.GTP.ser2-tRNA + 26 EF-Tu.GTP.ser3-tRNA + 78 EF-Tu.GTP.serT-tRNA + 130 EF-Tu.GTP.serV-tRNA + 117 EF-Tu.GTP.thr1-tRNA + 39 EF-Tu.GTP.thr2-tRNA + 78 EF-Tu.GTP.thr3-tRNA + 26 EF-Tu.GTP.thrU-tRNA + 52 EF-Tu.GTP.trpT-tRNA + 195 EF-Tu.GTP.tyr1-tRNA + 104 EF-Tu.GTP.val1-tRNA + 117 EF-Tu.GTP.val2-tRNA + 143 EF-Tu.GTP.val3-tRNA + 28665 mg2 + rib_ini_b2366_13 -> rib_70_elo1_b2366_13_cplx. tl_elo_b2366_13_rib1, no gene assigned.
- 5720 H2O + rib_70_elo1_b2366_13_cplx -> 5720 EF-G.GDP + 5720 EF-Tu.GDP + 481 ala1_tRNA + 130 ala2_tRNA + 182 arg1_tRNA + 39 argX_tRNA + 130 asn1_tRNA + 286 asp1_tRNA + 65 cysT_tRNA + 13 fmet_tRNA + 169 gln1_tRNA + 143 gln2_tRNA + 351 glu1_tRNA + 403 gly1_tRNA + 78 glyT_tRNA + 117 glyU_tRNA + 11440 H+ + 156 hisR_tRNA + 221 ile1_tRNA + 13 ile2_tRNA + 312 leu1_tRNA + 78 leu2_tRNA + 156 leuU_tRNA + 78 leuZ_tRNA + 260 lys1_tRNA + 156 met1_tRNA + 28665 mg2 + 247 phe1_tRNA + 11440 Phosphate + 78 pro1_tRNA + 104 pro2_tRNA + 26 proL_tRNA + 26 proM_tRNA + rib_70_elo2_b2366_13_cplx + 78 ser1_tRNA + 52 ser2_tRNA + 26 ser3_tRNA + 78 serT_tRNA + 130 serV_tRNA + 117 thr1_tRNA + 39 thr2_tRNA + 78 thr3_tRNA + 26 thrU_tRNA + 52 trpT_tRNA + 195 tyr1_tRNA + 104 val1_tRNA + 117 val2_tRNA + 143 val3_tRNA. tl_elo_b2366_13_rib2, no gene assigned.
- 441 EF-G.GTP + 37 EF-Tu.GTP.ala1-tRNA + 10 EF-Tu.GTP.ala2-tRNA + 15 EF-Tu.GTP.arg1-tRNA + 3 EF-Tu.GTP.argX-tRNA + 10 EF-Tu.GTP.asn1-tRNA + 22 EF-Tu.GTP.asp1-tRNA + 5 EF-Tu.GTP.cysT-tRNA + 13 EF-Tu.GTP.gln1-tRNA + 11 EF-Tu.GTP.gln2-tRNA + 27 EF-Tu.GTP.glu1-tRNA + 31 EF-Tu.GTP.gly1-tRNA + 6 EF-Tu.GTP.glyT-tRNA + 9 EF-Tu.GTP.glyU-tRNA + 12 EF-Tu.GTP.hisR-tRNA + 17 EF-Tu.GTP.ile1-tRNA + EF-Tu.GTP.ile2-tRNA + 24 EF-Tu.GTP.leu1-tRNA + 6 EF-Tu.GTP.leu2-tRNA + 12 EF-Tu.GTP.leuU-tRNA + 6 EF-Tu.GTP.leuZ-tRNA + 20 EF-Tu.GTP.lys1-tRNA + 12 EF-Tu.GTP.met1-tRNA + 19 EF-Tu.GTP.phe1-tRNA + 6 EF-Tu.GTP.pro1-tRNA + 8 EF-Tu.GTP.pro2-tRNA + 2 EF-Tu.GTP.proL-tRNA + 2 EF-Tu.GTP.proM-tRNA + 6 EF-Tu.GTP.ser1-tRNA + 4 EF-Tu.GTP.ser2-tRNA + 2 EF-Tu.GTP.ser3-tRNA + 6 EF-Tu.GTP.serT-tRNA + 10 EF-Tu.GTP.serV-tRNA + 9 EF-Tu.GTP.thr1-tRNA + 3 EF-Tu.GTP.thr2-tRNA + 6 EF-Tu.GTP.thr3-tRNA + 2 EF-Tu.GTP.thrU-tRNA + 4 EF-Tu.GTP.trpT-tRNA + 15 EF-Tu.GTP.tyr1-tRNA + 8 EF-Tu.GTP.val1-tRNA + 9 EF-Tu.GTP.val2-tRNA + 11 EF-Tu.GTP.val3-tRNA + 2205 mg2 + rib_ini_b2366_1 -> rib_70_elo1_b2366_1_cplx. tl_elo_b2366_1_rib1, no gene assigned.
- 440 H2O + rib_70_elo1_b2366_1_cplx -> 440 EF-G.GDP + 440 EF-Tu.GDP + 37 ala1_tRNA + 10 ala2_tRNA + 14 arg1_tRNA + 3 argX_tRNA + 10 asn1_tRNA + 22 asp1_tRNA + 5 cysT_tRNA + fmet_tRNA + 13 gln1_tRNA + 11 gln2_tRNA + 27 glu1_tRNA + 31 gly1_tRNA + 6 glyT_tRNA + 9 glyU_tRNA + 880 H+ + 12 hisR_tRNA + 17 ile1_tRNA + ile2_tRNA + 24 leu1_tRNA + 6 leu2_tRNA + 12 leuU_tRNA + 6 leuZ_tRNA + 20 lys1_tRNA + 12 met1_tRNA + 2205 mg2 + 19 phe1_tRNA + 880 Phosphate + 6 pro1_tRNA + 8 pro2_tRNA + 2 proL_tRNA + 2 proM_tRNA + rib_70_elo2_b2366_1_cplx + 6 ser1_tRNA + 4 ser2_tRNA + 2 ser3_tRNA + 6 serT_tRNA + 10 serV_tRNA + 9 thr1_tRNA + 3 thr2_tRNA + 6 thr3_tRNA + 2 thrU_tRNA + 4 trpT_tRNA + 15 tyr1_tRNA + 8 val1_tRNA + 9 val2_tRNA + 11 val3_tRNA. tl_elo_b2366_1_rib2, no gene assigned.
- 11466 EF-G.GTP + 962 EF-Tu.GTP.ala1-tRNA + 260 EF-Tu.GTP.ala2-tRNA + 390 EF-Tu.GTP.arg1-tRNA + 78 EF-Tu.GTP.argX-tRNA + 260 EF-Tu.GTP.asn1-tRNA + 572 EF-Tu.GTP.asp1-tRNA + 130 EF-Tu.GTP.cysT-tRNA + 338 EF-Tu.GTP.gln1-tRNA + 286 EF-Tu.GTP.gln2-tRNA + 702 EF-Tu.GTP.glu1-tRNA + 806 EF-Tu.GTP.gly1-tRNA + 156 EF-Tu.GTP.glyT-tRNA + 234 EF-Tu.GTP.glyU-tRNA + 312 EF-Tu.GTP.hisR-tRNA + 442 EF-Tu.GTP.ile1-tRNA + 26 EF-Tu.GTP.ile2-tRNA + 624 EF-Tu.GTP.leu1-tRNA + 156 EF-Tu.GTP.leu2-tRNA + 312 EF-Tu.GTP.leuU-tRNA + 156 EF-Tu.GTP.leuZ-tRNA + 520 EF-Tu.GTP.lys1-tRNA + 312 EF-Tu.GTP.met1-tRNA + 494 EF-Tu.GTP.phe1-tRNA + 156 EF-Tu.GTP.pro1-tRNA + 208 EF-Tu.GTP.pro2-tRNA + 52 EF-Tu.GTP.proL-tRNA + 52 EF-Tu.GTP.proM-tRNA + 156 EF-Tu.GTP.ser1-tRNA + 104 EF-Tu.GTP.ser2-tRNA + 52 EF-Tu.GTP.ser3-tRNA + 156 EF-Tu.GTP.serT-tRNA + 260 EF-Tu.GTP.serV-tRNA + 234 EF-Tu.GTP.thr1-tRNA + 78 EF-Tu.GTP.thr2-tRNA + 156 EF-Tu.GTP.thr3-tRNA + 52 EF-Tu.GTP.thrU-tRNA + 104 EF-Tu.GTP.trpT-tRNA + 390 EF-Tu.GTP.tyr1-tRNA + 208 EF-Tu.GTP.val1-tRNA + 234 EF-Tu.GTP.val2-tRNA + 286 EF-Tu.GTP.val3-tRNA + 57330 mg2 + rib_ini_b2366_26 -> rib_70_elo1_b2366_26_cplx. tl_elo_b2366_26_rib1, no gene assigned.
- 11440 H2O + rib_70_elo1_b2366_26_cplx -> 11440 EF-G.GDP + 11440 EF-Tu.GDP + 962 ala1_tRNA + 260 ala2_tRNA + 364 arg1_tRNA + 78 argX_tRNA + 260 asn1_tRNA + 572 asp1_tRNA + 130 cysT_tRNA + 26 fmet_tRNA + 338 gln1_tRNA + 286 gln2_tRNA + 702 glu1_tRNA + 806 gly1_tRNA + 156 glyT_tRNA + 234 glyU_tRNA + 22880 H+ + 312 hisR_tRNA + 442 ile1_tRNA + 26 ile2_tRNA + 624 leu1_tRNA + 156 leu2_tRNA + 312 leuU_tRNA + 156 leuZ_tRNA + 520 lys1_tRNA + 312 met1_tRNA + 57330 mg2 + 494 phe1_tRNA + 22880 Phosphate + 156 pro1_tRNA + 208 pro2_tRNA + 52 proL_tRNA + 52 proM_tRNA + rib_70_elo2_b2366_26_cplx + 156 ser1_tRNA + 104 ser2_tRNA + 52 ser3_tRNA + 156 serT_tRNA + 260 serV_tRNA + 234 thr1_tRNA + 78 thr2_tRNA + 156 thr3_tRNA + 52 thrU_tRNA + 104 trpT_tRNA + 390 tyr1_tRNA + 208 val1_tRNA + 234 val2_tRNA + 286 val3_tRNA. tl_elo_b2366_26_rib2, no gene assigned.
- 5490 EF-G.GTP + 306 EF-Tu.GTP.ala1-tRNA + 108 EF-Tu.GTP.ala2-tRNA + 468 EF-Tu.GTP.arg1-tRNA + 36 EF-Tu.GTP.argU-tRNA + 234 EF-Tu.GTP.asn1-tRNA + 126 EF-Tu.GTP.asp1-tRNA + 72 EF-Tu.GTP.cysT-tRNA + 108 EF-Tu.GTP.gln1-tRNA + 90 EF-Tu.GTP.gln2-tRNA + 360 EF-Tu.GTP.glu1-tRNA + 324 EF-Tu.GTP.gly1-tRNA + 54 EF-Tu.GTP.glyT-tRNA + 54 EF-Tu.GTP.glyU-tRNA + 90 EF-Tu.GTP.hisR-tRNA + 198 EF-Tu.GTP.ile1-tRNA + 162 EF-Tu.GTP.leu1-tRNA + 72 EF-Tu.GTP.leu2-tRNA + 234 EF-Tu.GTP.leuU-tRNA + 18 EF-Tu.GTP.leuW-tRNA + 252 EF-Tu.GTP.lys1-tRNA + 324 EF-Tu.GTP.met1-tRNA + 306 EF-Tu.GTP.phe1-tRNA + 90 EF-Tu.GTP.pro1-tRNA + 54 EF-Tu.GTP.pro2-tRNA + 36 EF-Tu.GTP.proL-tRNA + 90 EF-Tu.GTP.proM-tRNA + 54 EF-Tu.GTP.ser1-tRNA + 72 EF-Tu.GTP.ser2-tRNA + 54 EF-Tu.GTP.ser3-tRNA + 18 EF-Tu.GTP.serT-tRNA + 54 EF-Tu.GTP.serV-tRNA + 126 EF-Tu.GTP.thr1-tRNA + 54 EF-Tu.GTP.thr3-tRNA + 54 EF-Tu.GTP.thrU-tRNA + 180 EF-Tu.GTP.trpT-tRNA + 198 EF-Tu.GTP.tyr1-tRNA + 216 EF-Tu.GTP.val1-tRNA + 72 EF-Tu.GTP.val2-tRNA + 72 EF-Tu.GTP.val3-tRNA + 27450 mg2 + rib_ini_b2378_18 -> rib_70_elo1_b2378_18_cplx. tl_elo_b2378_18_rib1, no gene assigned.
- 5472 H2O + rib_70_elo1_b2378_18_cplx -> 5472 EF-G.GDP + 5472 EF-Tu.GDP + 306 ala1_tRNA + 108 ala2_tRNA + 468 arg1_tRNA + 36 argU_tRNA + 234 asn1_tRNA + 126 asp1_tRNA + 72 cysT_tRNA + 18 fmet_tRNA + 108 gln1_tRNA + 90 gln2_tRNA + 360 glu1_tRNA + 324 gly1_tRNA + 54 glyT_tRNA + 54 glyU_tRNA + 10944 H+ + 90 hisR_tRNA + 180 ile1_tRNA + 162 leu1_tRNA + 72 leu2_tRNA + 234 leuU_tRNA + 18 leuW_tRNA + 252 lys1_tRNA + 324 met1_tRNA + 27450 mg2 + 306 phe1_tRNA + 10944 Phosphate + 90 pro1_tRNA + 54 pro2_tRNA + 36 proL_tRNA + 90 proM_tRNA + rib_70_elo2_b2378_18_cplx + 54 ser1_tRNA + 72 ser2_tRNA + 54 ser3_tRNA + 18 serT_tRNA + 54 serV_tRNA + 126 thr1_tRNA + 54 thr3_tRNA + 54 thrU_tRNA + 180 trpT_tRNA + 198 tyr1_tRNA + 216 val1_tRNA + 72 val2_tRNA + 72 val3_tRNA. tl_elo_b2378_18_rib2, no gene assigned.
- 305 EF-G.GTP + 17 EF-Tu.GTP.ala1-tRNA + 6 EF-Tu.GTP.ala2-tRNA + 26 EF-Tu.GTP.arg1-tRNA + 2 EF-Tu.GTP.argU-tRNA + 13 EF-Tu.GTP.asn1-tRNA + 7 EF-Tu.GTP.asp1-tRNA + 4 EF-Tu.GTP.cysT-tRNA + 6 EF-Tu.GTP.gln1-tRNA + 5 EF-Tu.GTP.gln2-tRNA + 20 EF-Tu.GTP.glu1-tRNA + 18 EF-Tu.GTP.gly1-tRNA + 3 EF-Tu.GTP.glyT-tRNA + 3 EF-Tu.GTP.glyU-tRNA + 5 EF-Tu.GTP.hisR-tRNA + 11 EF-Tu.GTP.ile1-tRNA + 9 EF-Tu.GTP.leu1-tRNA + 4 EF-Tu.GTP.leu2-tRNA + 13 EF-Tu.GTP.leuU-tRNA + EF-Tu.GTP.leuW-tRNA + 14 EF-Tu.GTP.lys1-tRNA + 18 EF-Tu.GTP.met1-tRNA + 17 EF-Tu.GTP.phe1-tRNA + 5 EF-Tu.GTP.pro1-tRNA + 3 EF-Tu.GTP.pro2-tRNA + 2 EF-Tu.GTP.proL-tRNA + 5 EF-Tu.GTP.proM-tRNA + 3 EF-Tu.GTP.ser1-tRNA + 4 EF-Tu.GTP.ser2-tRNA + 3 EF-Tu.GTP.ser3-tRNA + EF-Tu.GTP.serT-tRNA + 3 EF-Tu.GTP.serV-tRNA + 7 EF-Tu.GTP.thr1-tRNA + 3 EF-Tu.GTP.thr3-tRNA + 3 EF-Tu.GTP.thrU-tRNA + 10 EF-Tu.GTP.trpT-tRNA + 11 EF-Tu.GTP.tyr1-tRNA + 12 EF-Tu.GTP.val1-tRNA + 4 EF-Tu.GTP.val2-tRNA + 4 EF-Tu.GTP.val3-tRNA + 1525 mg2 + rib_ini_b2378_1 -> rib_70_elo1_b2378_1_cplx. tl_elo_b2378_1_rib1, no gene assigned.
- 304 H2O + rib_70_elo1_b2378_1_cplx -> 304 EF-G.GDP + 304 EF-Tu.GDP + 17 ala1_tRNA + 6 ala2_tRNA + 26 arg1_tRNA + 2 argU_tRNA + 13 asn1_tRNA + 7 asp1_tRNA + 4 cysT_tRNA + fmet_tRNA + 6 gln1_tRNA + 5 gln2_tRNA + 20 glu1_tRNA + 18 gly1_tRNA + 3 glyT_tRNA + 3 glyU_tRNA + 608 H+ + 5 hisR_tRNA + 10 ile1_tRNA + 9 leu1_tRNA + 4 leu2_tRNA + 13 leuU_tRNA + leuW_tRNA + 14 lys1_tRNA + 18 met1_tRNA + 1525 mg2 + 17 phe1_tRNA + 608 Phosphate + 5 pro1_tRNA + 3 pro2_tRNA + 2 proL_tRNA + 5 proM_tRNA + rib_70_elo2_b2378_1_cplx + 3 ser1_tRNA + 4 ser2_tRNA + 3 ser3_tRNA + serT_tRNA + 3 serV_tRNA + 7 thr1_tRNA + 3 thr3_tRNA + 3 thrU_tRNA + 10 trpT_tRNA + 11 tyr1_tRNA + 12 val1_tRNA + 4 val2_tRNA + 4 val3_tRNA. tl_elo_b2378_1_rib2, no gene assigned.
- 2745 EF-G.GTP + 153 EF-Tu.GTP.ala1-tRNA + 54 EF-Tu.GTP.ala2-tRNA + 234 EF-Tu.GTP.arg1-tRNA + 18 EF-Tu.GTP.argU-tRNA + 117 EF-Tu.GTP.asn1-tRNA + 63 EF-Tu.GTP.asp1-tRNA + 36 EF-Tu.GTP.cysT-tRNA + 54 EF-Tu.GTP.gln1-tRNA + 45 EF-Tu.GTP.gln2-tRNA + 180 EF-Tu.GTP.glu1-tRNA + 162 EF-Tu.GTP.gly1-tRNA + 27 EF-Tu.GTP.glyT-tRNA + 27 EF-Tu.GTP.glyU-tRNA + 45 EF-Tu.GTP.hisR-tRNA + 99 EF-Tu.GTP.ile1-tRNA + 81 EF-Tu.GTP.leu1-tRNA + 36 EF-Tu.GTP.leu2-tRNA + 117 EF-Tu.GTP.leuU-tRNA + 9 EF-Tu.GTP.leuW-tRNA + 126 EF-Tu.GTP.lys1-tRNA + 162 EF-Tu.GTP.met1-tRNA + 153 EF-Tu.GTP.phe1-tRNA + 45 EF-Tu.GTP.pro1-tRNA + 27 EF-Tu.GTP.pro2-tRNA + 18 EF-Tu.GTP.proL-tRNA + 45 EF-Tu.GTP.proM-tRNA + 27 EF-Tu.GTP.ser1-tRNA + 36 EF-Tu.GTP.ser2-tRNA + 27 EF-Tu.GTP.ser3-tRNA + 9 EF-Tu.GTP.serT-tRNA + 27 EF-Tu.GTP.serV-tRNA + 63 EF-Tu.GTP.thr1-tRNA + 27 EF-Tu.GTP.thr3-tRNA + 27 EF-Tu.GTP.thrU-tRNA + 90 EF-Tu.GTP.trpT-tRNA + 99 EF-Tu.GTP.tyr1-tRNA + 108 EF-Tu.GTP.val1-tRNA + 36 EF-Tu.GTP.val2-tRNA + 36 EF-Tu.GTP.val3-tRNA + 13725 mg2 + rib_ini_b2378_9 -> rib_70_elo1_b2378_9_cplx. tl_elo_b2378_9_rib1, no gene assigned.
- 2736 H2O + rib_70_elo1_b2378_9_cplx -> 2736 EF-G.GDP + 2736 EF-Tu.GDP + 153 ala1_tRNA + 54 ala2_tRNA + 234 arg1_tRNA + 18 argU_tRNA + 117 asn1_tRNA + 63 asp1_tRNA + 36 cysT_tRNA + 9 fmet_tRNA + 54 gln1_tRNA + 45 gln2_tRNA + 180 glu1_tRNA + 162 gly1_tRNA + 27 glyT_tRNA + 27 glyU_tRNA + 5472 H+ + 45 hisR_tRNA + 90 ile1_tRNA + 81 leu1_tRNA + 36 leu2_tRNA + 117 leuU_tRNA + 9 leuW_tRNA + 126 lys1_tRNA + 162 met1_tRNA + 13725 mg2 + 153 phe1_tRNA + 5472 Phosphate + 45 pro1_tRNA + 27 pro2_tRNA + 18 proL_tRNA + 45 proM_tRNA + rib_70_elo2_b2378_9_cplx + 27 ser1_tRNA + 36 ser2_tRNA + 27 ser3_tRNA + 9 serT_tRNA + 27 serV_tRNA + 63 thr1_tRNA + 27 thr3_tRNA + 27 thrU_tRNA + 90 trpT_tRNA + 99 tyr1_tRNA + 108 val1_tRNA + 36 val2_tRNA + 36 val3_tRNA. tl_elo_b2378_9_rib2, no gene assigned.
- 5760 EF-G.GTP + 450 EF-Tu.GTP.ala1-tRNA + 126 EF-Tu.GTP.ala2-tRNA + 270 EF-Tu.GTP.arg1-tRNA + 198 EF-Tu.GTP.asn1-tRNA + 270 EF-Tu.GTP.asp1-tRNA + 108 EF-Tu.GTP.cysT-tRNA + 54 EF-Tu.GTP.gln1-tRNA + 396 EF-Tu.GTP.glu1-tRNA + 504 EF-Tu.GTP.gly1-tRNA + 18 EF-Tu.GTP.glyT-tRNA + 108 EF-Tu.GTP.glyU-tRNA + 216 EF-Tu.GTP.hisR-tRNA + 414 EF-Tu.GTP.ile1-tRNA + 18 EF-Tu.GTP.ile2-tRNA + 198 EF-Tu.GTP.leu1-tRNA + 72 EF-Tu.GTP.leu2-tRNA + 270 EF-Tu.GTP.leuU-tRNA + 54 EF-Tu.GTP.leuZ-tRNA + 288 EF-Tu.GTP.lys1-tRNA + 90 EF-Tu.GTP.met1-tRNA + 270 EF-Tu.GTP.phe1-tRNA + 108 EF-Tu.GTP.pro1-tRNA + 36 EF-Tu.GTP.pro2-tRNA + 18 EF-Tu.GTP.proL-tRNA + 72 EF-Tu.GTP.proM-tRNA + 36 EF-Tu.GTP.ser1-tRNA + 18 EF-Tu.GTP.ser2-tRNA + 72 EF-Tu.GTP.ser3-tRNA + 36 EF-Tu.GTP.serT-tRNA + 108 EF-Tu.GTP.serV-tRNA + 162 EF-Tu.GTP.thr1-tRNA + 18 EF-Tu.GTP.thr3-tRNA + 36 EF-Tu.GTP.thrU-tRNA + 54 EF-Tu.GTP.trpT-tRNA + 144 EF-Tu.GTP.tyr1-tRNA + 198 EF-Tu.GTP.val1-tRNA + 162 EF-Tu.GTP.val2-tRNA + 90 EF-Tu.GTP.val3-tRNA + 28800 mg2 + rib_ini_b2388_18 -> rib_70_elo1_b2388_18_cplx. tl_elo_b2388_18_rib1, no gene assigned.
- 5742 H2O + rib_70_elo1_b2388_18_cplx -> 5742 EF-G.GDP + 5742 EF-Tu.GDP + 450 ala1_tRNA + 126 ala2_tRNA + 270 arg1_tRNA + 198 asn1_tRNA + 270 asp1_tRNA + 108 cysT_tRNA + 18 fmet_tRNA + 54 gln1_tRNA + 396 glu1_tRNA + 504 gly1_tRNA + 18 glyT_tRNA + 108 glyU_tRNA + 11484 H+ + 216 hisR_tRNA + 414 ile1_tRNA + 18 ile2_tRNA + 180 leu1_tRNA + 72 leu2_tRNA + 270 leuU_tRNA + 54 leuZ_tRNA + 288 lys1_tRNA + 90 met1_tRNA + 28800 mg2 + 270 phe1_tRNA + 11484 Phosphate + 108 pro1_tRNA + 36 pro2_tRNA + 18 proL_tRNA + 72 proM_tRNA + rib_70_elo2_b2388_18_cplx + 36 ser1_tRNA + 18 ser2_tRNA + 72 ser3_tRNA + 36 serT_tRNA + 108 serV_tRNA + 162 thr1_tRNA + 18 thr3_tRNA + 36 thrU_tRNA + 54 trpT_tRNA + 144 tyr1_tRNA + 198 val1_tRNA + 162 val2_tRNA + 90 val3_tRNA. tl_elo_b2388_18_rib2, no gene assigned.
- 320 EF-G.GTP + 25 EF-Tu.GTP.ala1-tRNA + 7 EF-Tu.GTP.ala2-tRNA + 15 EF-Tu.GTP.arg1-tRNA + 11 EF-Tu.GTP.asn1-tRNA + 15 EF-Tu.GTP.asp1-tRNA + 6 EF-Tu.GTP.cysT-tRNA + 3 EF-Tu.GTP.gln1-tRNA + 22 EF-Tu.GTP.glu1-tRNA + 28 EF-Tu.GTP.gly1-tRNA + EF-Tu.GTP.glyT-tRNA + 6 EF-Tu.GTP.glyU-tRNA + 12 EF-Tu.GTP.hisR-tRNA + 23 EF-Tu.GTP.ile1-tRNA + EF-Tu.GTP.ile2-tRNA + 11 EF-Tu.GTP.leu1-tRNA + 4 EF-Tu.GTP.leu2-tRNA + 15 EF-Tu.GTP.leuU-tRNA + 3 EF-Tu.GTP.leuZ-tRNA + 16 EF-Tu.GTP.lys1-tRNA + 5 EF-Tu.GTP.met1-tRNA + 15 EF-Tu.GTP.phe1-tRNA + 6 EF-Tu.GTP.pro1-tRNA + 2 EF-Tu.GTP.pro2-tRNA + EF-Tu.GTP.proL-tRNA + 4 EF-Tu.GTP.proM-tRNA + 2 EF-Tu.GTP.ser1-tRNA + EF-Tu.GTP.ser2-tRNA + 4 EF-Tu.GTP.ser3-tRNA + 2 EF-Tu.GTP.serT-tRNA + 6 EF-Tu.GTP.serV-tRNA + 9 EF-Tu.GTP.thr1-tRNA + EF-Tu.GTP.thr3-tRNA + 2 EF-Tu.GTP.thrU-tRNA + 3 EF-Tu.GTP.trpT-tRNA + 8 EF-Tu.GTP.tyr1-tRNA + 11 EF-Tu.GTP.val1-tRNA + 9 EF-Tu.GTP.val2-tRNA + 5 EF-Tu.GTP.val3-tRNA + 1600 mg2 + rib_ini_b2388_1 -> rib_70_elo1_b2388_1_cplx. tl_elo_b2388_1_rib1, no gene assigned.
- 319 H2O + rib_70_elo1_b2388_1_cplx -> 319 EF-G.GDP + 319 EF-Tu.GDP + 25 ala1_tRNA + 7 ala2_tRNA + 15 arg1_tRNA + 11 asn1_tRNA + 15 asp1_tRNA + 6 cysT_tRNA + fmet_tRNA + 3 gln1_tRNA + 22 glu1_tRNA + 28 gly1_tRNA + glyT_tRNA + 6 glyU_tRNA + 638 H+ + 12 hisR_tRNA + 23 ile1_tRNA + ile2_tRNA + 10 leu1_tRNA + 4 leu2_tRNA + 15 leuU_tRNA + 3 leuZ_tRNA + 16 lys1_tRNA + 5 met1_tRNA + 1600 mg2 + 15 phe1_tRNA + 638 Phosphate + 6 pro1_tRNA + 2 pro2_tRNA + proL_tRNA + 4 proM_tRNA + rib_70_elo2_b2388_1_cplx + 2 ser1_tRNA + ser2_tRNA + 4 ser3_tRNA + 2 serT_tRNA + 6 serV_tRNA + 9 thr1_tRNA + thr3_tRNA + 2 thrU_tRNA + 3 trpT_tRNA + 8 tyr1_tRNA + 11 val1_tRNA + 9 val2_tRNA + 5 val3_tRNA. tl_elo_b2388_1_rib2, no gene assigned.
- 2880 EF-G.GTP + 225 EF-Tu.GTP.ala1-tRNA + 63 EF-Tu.GTP.ala2-tRNA + 135 EF-Tu.GTP.arg1-tRNA + 99 EF-Tu.GTP.asn1-tRNA + 135 EF-Tu.GTP.asp1-tRNA + 54 EF-Tu.GTP.cysT-tRNA + 27 EF-Tu.GTP.gln1-tRNA + 198 EF-Tu.GTP.glu1-tRNA + 252 EF-Tu.GTP.gly1-tRNA + 9 EF-Tu.GTP.glyT-tRNA + 54 EF-Tu.GTP.glyU-tRNA + 108 EF-Tu.GTP.hisR-tRNA + 207 EF-Tu.GTP.ile1-tRNA + 9 EF-Tu.GTP.ile2-tRNA + 99 EF-Tu.GTP.leu1-tRNA + 36 EF-Tu.GTP.leu2-tRNA + 135 EF-Tu.GTP.leuU-tRNA + 27 EF-Tu.GTP.leuZ-tRNA + 144 EF-Tu.GTP.lys1-tRNA + 45 EF-Tu.GTP.met1-tRNA + 135 EF-Tu.GTP.phe1-tRNA + 54 EF-Tu.GTP.pro1-tRNA + 18 EF-Tu.GTP.pro2-tRNA + 9 EF-Tu.GTP.proL-tRNA + 36 EF-Tu.GTP.proM-tRNA + 18 EF-Tu.GTP.ser1-tRNA + 9 EF-Tu.GTP.ser2-tRNA + 36 EF-Tu.GTP.ser3-tRNA + 18 EF-Tu.GTP.serT-tRNA + 54 EF-Tu.GTP.serV-tRNA + 81 EF-Tu.GTP.thr1-tRNA + 9 EF-Tu.GTP.thr3-tRNA + 18 EF-Tu.GTP.thrU-tRNA + 27 EF-Tu.GTP.trpT-tRNA + 72 EF-Tu.GTP.tyr1-tRNA + 99 EF-Tu.GTP.val1-tRNA + 81 EF-Tu.GTP.val2-tRNA + 45 EF-Tu.GTP.val3-tRNA + 14400 mg2 + rib_ini_b2388_9 -> rib_70_elo1_b2388_9_cplx. tl_elo_b2388_9_rib1, no gene assigned.
- 2871 H2O + rib_70_elo1_b2388_9_cplx -> 2871 EF-G.GDP + 2871 EF-Tu.GDP + 225 ala1_tRNA + 63 ala2_tRNA + 135 arg1_tRNA + 99 asn1_tRNA + 135 asp1_tRNA + 54 cysT_tRNA + 9 fmet_tRNA + 27 gln1_tRNA + 198 glu1_tRNA + 252 gly1_tRNA + 9 glyT_tRNA + 54 glyU_tRNA + 5742 H+ + 108 hisR_tRNA + 207 ile1_tRNA + 9 ile2_tRNA + 90 leu1_tRNA + 36 leu2_tRNA + 135 leuU_tRNA + 27 leuZ_tRNA + 144 lys1_tRNA + 45 met1_tRNA + 14400 mg2 + 135 phe1_tRNA + 5742 Phosphate + 54 pro1_tRNA + 18 pro2_tRNA + 9 proL_tRNA + 36 proM_tRNA + rib_70_elo2_b2388_9_cplx + 18 ser1_tRNA + 9 ser2_tRNA + 36 ser3_tRNA + 18 serT_tRNA + 54 serV_tRNA + 81 thr1_tRNA + 9 thr3_tRNA + 18 thrU_tRNA + 27 trpT_tRNA + 72 tyr1_tRNA + 99 val1_tRNA + 81 val2_tRNA + 45 val3_tRNA. tl_elo_b2388_9_rib2, no gene assigned.
- 4932 EF-G.GTP + 528 EF-Tu.GTP.ala1-tRNA + 96 EF-Tu.GTP.ala2-tRNA + 144 EF-Tu.GTP.arg1-tRNA + 12 EF-Tu.GTP.argW-tRNA + 24 EF-Tu.GTP.argX-tRNA + 108 EF-Tu.GTP.asn1-tRNA + 108 EF-Tu.GTP.asp1-tRNA + 156 EF-Tu.GTP.gln1-tRNA + 60 EF-Tu.GTP.gln2-tRNA + 96 EF-Tu.GTP.glu1-tRNA + 252 EF-Tu.GTP.gly1-tRNA + 72 EF-Tu.GTP.glyT-tRNA + 108 EF-Tu.GTP.glyU-tRNA + 108 EF-Tu.GTP.hisR-tRNA + 384 EF-Tu.GTP.ile1-tRNA + 384 EF-Tu.GTP.leu1-tRNA + 120 EF-Tu.GTP.leu2-tRNA + 72 EF-Tu.GTP.leuU-tRNA + 24 EF-Tu.GTP.leuW-tRNA + 120 EF-Tu.GTP.leuZ-tRNA + 132 EF-Tu.GTP.lys1-tRNA + 192 EF-Tu.GTP.met1-tRNA + 228 EF-Tu.GTP.phe1-tRNA + 96 EF-Tu.GTP.pro1-tRNA + 36 EF-Tu.GTP.pro2-tRNA + 24 EF-Tu.GTP.proL-tRNA + 12 EF-Tu.GTP.proM-tRNA + 48 EF-Tu.GTP.ser1-tRNA + 24 EF-Tu.GTP.ser2-tRNA + 48 EF-Tu.GTP.ser3-tRNA + 24 EF-Tu.GTP.serT-tRNA + 144 EF-Tu.GTP.serV-tRNA + 72 EF-Tu.GTP.thr1-tRNA + 60 EF-Tu.GTP.thr2-tRNA + 84 EF-Tu.GTP.thr3-tRNA + 60 EF-Tu.GTP.thrU-tRNA + 96 EF-Tu.GTP.trpT-tRNA + 108 EF-Tu.GTP.tyr1-tRNA + 252 EF-Tu.GTP.val1-tRNA + 96 EF-Tu.GTP.val2-tRNA + 120 EF-Tu.GTP.val3-tRNA + 24660 mg2 + rib_ini_b2392_12 -> rib_70_elo1_b2392_12_cplx. tl_elo_b2392_12_rib1, no gene assigned.
- 4920 H2O + rib_70_elo1_b2392_12_cplx -> 4920 EF-G.GDP + 4920 EF-Tu.GDP + 528 ala1_tRNA + 96 ala2_tRNA + 144 arg1_tRNA + 12 argW_tRNA + 24 argX_tRNA + 108 asn1_tRNA + 108 asp1_tRNA + 12 fmet_tRNA + 156 gln1_tRNA + 60 gln2_tRNA + 96 glu1_tRNA + 252 gly1_tRNA + 72 glyT_tRNA + 108 glyU_tRNA + 9840 H+ + 108 hisR_tRNA + 384 ile1_tRNA + 384 leu1_tRNA + 108 leu2_tRNA + 72 leuU_tRNA + 24 leuW_tRNA + 120 leuZ_tRNA + 132 lys1_tRNA + 192 met1_tRNA + 24660 mg2 + 228 phe1_tRNA + 9840 Phosphate + 96 pro1_tRNA + 36 pro2_tRNA + 24 proL_tRNA + 12 proM_tRNA + rib_70_elo2_b2392_12_cplx + 48 ser1_tRNA + 24 ser2_tRNA + 48 ser3_tRNA + 24 serT_tRNA + 144 serV_tRNA + 72 thr1_tRNA + 60 thr2_tRNA + 84 thr3_tRNA + 60 thrU_tRNA + 96 trpT_tRNA + 108 tyr1_tRNA + 252 val1_tRNA + 96 val2_tRNA + 120 val3_tRNA. tl_elo_b2392_12_rib2, no gene assigned.